A KEGG organism pathway
Organism: Citrobacter sp. TBCP-5362 (Prokaryotes > Bacteria > Enterobacteria > Citrobacter)
Projected from a reference pathway through KEGG orthologs, so not all of it need apply to this organism.
Only part of this genome's gene assignments is listed here.

[Genes]
metH (FD428_20200): 5-methyltetrahydrofolate--homocysteine methyltransferase [K00548; EC 2.1.1.13]

This pathway is Cobalamin transport and metabolism - Citrobacter sp. TBCP-5362.
KEGG pathway ciq04980
Class: Organismal Systems > Digestive system
